One subsystem of Path2Models BMID000000141945, a genome-scale metabolic model of Waddlia chondrophila (strain ATCC VR-1470 / WSU 86-1044): 2 reactions and 5 genes.
The model assigns no subsystems; reactions are grouped by the KEGG pathway of their KEGG reaction, so a group may be only a fragment of its pathway. Arrows are two-way because the pipeline did not curate directions.

reaction | equation | compartment | EC | gene rule | PMID
D-Ribulose-5-phosphate 3-epimerase | D-xylulose 5-phosphate(2-) <-> D-ribulose 5-phosphate(2-) | intracellular | 5.1.3.1 | wcw_0866 or MetaCyc_GHGA_866_MONOMER | -
UDP-glucose:NAD+ 6-oxidoreductase | H2O + UDP-D-glucose(2-) + 2 NAD(+) <-> 3 H(+) + 2 NADH(2-) + UDP-alpha-D-glucuronate(3-) | intracellular | 1.1.1.22 | wcw_1168 or MetaCyc_GHGA_1168_MONOMER or MetaCyc_GHGA_1822_MONOMER | -

Genes: wcw_0866, MetaCyc_GHGA_866_MONOMER, wcw_1168, MetaCyc_GHGA_1168_MONOMER, MetaCyc_GHGA_1822_MONOMER

Subsystem: Pentose and glucuronate interconversions